AGORA2 Escherichia coli 75: Glycine, serine, alanine, and threonine metabolism
Organism: Escherichia coli 75
21 reactions and 36 genes.

reaction | equation | compartment | EC | gene rule | PMID
Aminoacetone:Oxygen Oxidoreductase (Deaminating) (Flavin-Containing) | ammonioacetone + H2O + O2 => Hydrogen peroxide + methylglyoxal + Ammonium | cytosol | 1.4.3.21, 1.4.3.4, 1.4.3.6 | EC75_RS08090 | -
aspartate kinase, irreversible | L-aspartate + ATP => 4-Phospho-L-aspartate + ADP | cytosol | - | 752788.3.428.peg or 752788.3.556.peg or 752788.3.598.peg | -
aspartate-semialdehyde dehydrogenase | L-Aspartate 4-semialdehyde + NADP+ + phosphate <=> 4-Phospho-L-aspartate + H+ + NADPH | cytosol | 1.2.1.11 | 752788.3.2665_2.peg | -
choline dehydrogenase | Choline + NAD+ => betaine aldehyde + H+ + NADH | cytosol | 1.1.1.-, 1.1.1.1 | EC75_RS03165 or (WP_001058802.1 or EC75_RS23705 or EC75_RS03230 or EC75_RS17420 or EC75_RS21460 or EC75_RS07490 or EC75_RS02950 or WP_000741518.1) | -
betaine-aldehyde dehydrogenase | betaine aldehyde + H2O + NAD+ => glycine betaine + 2 H+ + NADH | cytosol | 1.2.1.8 | EC75_RS03170 | -
betaine-aldehyde dehydrogenase | betaine aldehyde + H2O + NADP+ => glycine betaine + 2 H+ + NADPH | cytosol | 1.2.1.8 | EC75_RS03170 | -
homoserine dehydrogenase (NADH) | L-homoserine + NAD+ <=> L-Aspartate 4-semialdehyde + H+ + NADH | cytosol | 1.1.1.3 | 752788.3.428_1.peg or 752788.3.556_1.peg | -
homoserine dehydrogenase (NADPH) | L-homoserine + NADP+ <=> L-Aspartate 4-semialdehyde + H+ + NADPH | cytosol | 1.1.1.3 | 752788.3.428.peg or 752788.3.556.peg | -
homoserine kinase | ATP + L-homoserine => ADP + H+ + O-phosphonato-L-homoserine(2-) | cytosol | 2.7.1.39 | 752788.3.427_6.peg | -
Threonine Synthase | H2O + O-phosphonato-L-homoserine(2-) => phosphate + L-threonine | cytosol | 4.2.3.1 | 752788.3.426.peg | -
Threonine aldolase | L-threonine => Acetaldehyde + Glycine | cytosol | - | 752788.3.3289.peg | -
glycine-cleavage complex | Glycine + H+ + Lipoylprotein => S-Aminomethyldihydrolipoylprotein + CO2 | cytosol | 1.4.4.2 | EC75_RS11930 | -
glycine cleavage complex | S-Aminomethyldihydrolipoylprotein + 5,6,7,8-Tetrahydrofolate => Dihydrolipolprotein + 5,10-Methylenetetrahydrofolate + Ammonium | cytosol | 2.1.2.10 | (EC75_RS11935 and EC75_RS11940) or (EC75_RS14240 or WP_001028612.1) | -
glycine-cleavage complex | Dihydrolipolprotein + NAD+ => H+ + Lipoylprotein + NADH | cytosol | 1.8.1.4 | EC75_RS20005 or (EC75_RS11935 and EC75_RS11930) or (EC75_RS11935 and unknown genes | -
Glycine Hydroxymethyltransferase, Reversible | L-serine + 5,6,7,8-Tetrahydrofolate <=> Glycine + H2O + 5,10-Methylenetetrahydrofolate | cytosol | 2.1.2.1 | 752788.3.1594.peg | -
glycine C-acetyltransferase | Acetyl-CoA + Glycine <=> L-2-amino-3-oxobutanoic acid + CoA | cytosol | 2.3.1.29 | 752788.3.1932_5.peg or 752788.3.2380_4.peg | -
L-threonine dehydrogenase | NAD+ + L-threonine => L-2-amino-3-oxobutanoic acid + H+ + NADH | cytosol | 1.1.1.103 | 752788.3.2379.peg | -
L-Threonine Deaminase | L-threonine => 2-Oxobutanoate + Ammonium | cytosol | 4.3.1.19 | 752788.3.1053_3.peg or 752788.3.1792_2.peg | -
Phosphoserine Transaminase | 3-phosphonatooxypyruvate(3-) + L-glutamate => 2-Oxoglutarate + O-Phospho-L-serine | cytosol | 2.6.1.52 | 752788.3.3250_2.peg | -
Phosphoserine Phosphatase (L-Serine) | H2O + O-Phospho-L-serine => phosphate + L-serine | cytosol | 3.1.3.3 | 752788.3.444_4.peg | -
d_Serine deaminase | D-serine => Ammonium + Pyruvate | cytosol | 4.3.1.18 | WP_000426427.1 or EC75_RS14860 | -